GCF_001423465 (apachecolab/GEM-Generation-Pipeline): Phosphate and sulfur
Organism: an organism or community that the file does not name
5 reactions and 1 gene.
The model file names no subsystems; reactions are grouped by the subsystem or pathway that their identifiers have in BiGG, VMH, KEGG or MetaCyc, so a group may be only a fragment of its pathway.

1. FMN dependent monooxygenase  ethanesulfonate
   Ethanesulfonate + Flavin mononucleotide reduced C17H21N4O9P + O2 -> Acetaldehyde + FMN C17H19N4O9P + H2O + H+ + Sulfite  (cytosol)
   Genes: WP_056844561.1

2. FMN dependent monooxygenase  butanesulfonate
   Butanesulfonate + Flavin mononucleotide reduced C17H21N4O9P + O2 -> Butanal + FMN C17H19N4O9P + H2O + H+ + Sulfite  (cytosol)
   Genes: WP_056844561.1

3. FMN dependent monooxygenase  sulfoacetate
   Flavin mononucleotide reduced C17H21N4O9P + O2 + Sulfoacetate -> FMN C17H19N4O9P + Glyoxylate + H2O + H+ + Sulfite  (cytosol)
   Genes: WP_056844561.1

4. FMN dependent monooxygenase  isethionate
   Flavin mononucleotide reduced C17H21N4O9P + Isethionate + O2 -> FMN C17H19N4O9P + Glycolaldehyde + H2O + H+ + Sulfite  (cytosol)
   Genes: WP_056844561.1

5. FmnRD dependent monooxygenase  methanesulfonate
   Flavin mononucleotide reduced C17H21N4O9P + Methanesulfonate + O2 -> Formaldehyde + FMN C17H19N4O9P + H2O + H+ + Sulfite  (cytosol)
   Genes: WP_056844561.1